One subsystem of AGORA2 Escherichia coli 2846750, a genome-scale metabolic model of Escherichia coli 2846750, version 2.01: 14 reactions and 26 genes.

1. 5aizc decarboxylase, EC 4.1.1.21
   5-amino-1-(5-phospho-D-ribosyl)imidazole-4-carboxylate + H+ → 5-amino-1-(5-phospho-D-ribosyl)imidazole + CO2  (cytosol)
   Genes: (EC2846750_RS02620 and EC2846750_RS02625) or EC2846750_RS02620 or EC2846750_RS02625

2. 5-Hydroxyisourate amidohydrolase
   5-Hydroxyisourate + H2O ⇌ 5-Hydroxy-2-oxo-4-ureido-2,5-dihydro-1H-imidazole-5-carboxylate + H+  (cytosol)
   Genes: EC2846750_RS05395 or WP_000126534.1

3. Adenosine Deaminase, EC 3.5.4.4
   Adenosine + H2O + H+ → Inosine + Ammonium  (cytosol)
   Genes: EC2846750_RS08360 or WP_000567490.1

4. Purine-Nucleoside Phosphorylase (Inosine), EC 2.4.2.1, 2.4.2.15
   Inosine + phosphate ⇌ Hypoxanthine + alpha-D-Ribose 1-phosphate  (cytosol)
   Genes: EC2846750_RS24640 or EC2846750_RS12950 or (WP_000084573.1 or WP_000224877.1)

5. Purine-Nucleoside Phosphorylase (Deoxyinosine), EC 2.4.2.1, 2.4.2.4
   Deoxyinosine + phosphate ⇌ 2-Deoxy-D-ribose 1-phosphate + Hypoxanthine  (cytosol)
   Genes: EC2846750_RS24640 or EC2846750_RS12950 or (WP_000224877.1 or WP_000084573.1)

6. Purine-Nucleoside Phosphorylase (Deoxyadenosine), EC 2.4.2.1
   2-deoxyadenosine + phosphate ⇌ 2-Deoxy-D-ribose 1-phosphate + Adenine  (cytosol)
   Genes: EC2846750_RS24640 or EC2846750_RS12950 or (WP_000084573.1 or WP_000224877.1)

7. Purine-Nucleoside Phosphorylase (Deoxyguanosine), EC 2.4.2.1, 2.4.2.4
   Deoxyguanosine + phosphate ⇌ 2-Deoxy-D-ribose 1-phosphate + Guanine  (cytosol)
   Genes: EC2846750_RS24640 or EC2846750_RS12950 or (WP_000084573.1 or WP_000224877.1)

8. Guanine Deaminase, EC 3.5.4.3
   Guanine + H2O + H+ → Ammonium + Xanthine  (cytosol)
   Genes: (EC2846750_RS15310 or WP_001336279.1) or (EC2846750_RS08360 or WP_000567490.1)

9. Xanthine phosphoribosyltransferase, reversible, EC 2.4.2.22, 2.4.2.8
   Diphosphate + Xanthosine 5-phosphate ⇌ 5-Phospho-alpha-D-ribose 1-diphosphate + Xanthine  (cytosol)
   Genes: EC2846750_RS00585 or EC2846750_RS01415 or WP_001291990.1

10. Xanthine:NAD+ Oxidoreductase, EC 1.17.1.4
   H2O + NAD+ + Xanthine → H+ + NADH + Urate  (cytosol)
   Genes: EC2846750_RS01585 or (EC2846750_RS15225 and EC2846750_RS15230 and EC2846750_RS15235)

11. Purine-Nucleoside Phosphorylase (Guanosine), EC 2.4.2.1, 2.4.2.15
   Guanosine + phosphate ⇌ Guanine + alpha-D-Ribose 1-phosphate  (cytosol)
   Genes: EC2846750_RS24640 or EC2846750_RS12950 or (WP_000084573.1 or WP_000224877.1)

12. Purine nucleoside:orthophosphate ribosyltransferase
   Nebularine + phosphate ⇌ Purine + alpha-D-Ribose 1-phosphate  (cytosol)
   Genes: WP_000084573.1 or WP_000224877.1

13. adenosine hydrolase, EC 3.2.2.8
   Adenosine + H2O → Adenine + D-ribose  (cytosol)
   Genes: EC2846750_RS00075 or WP_004095335.1_B or EC2846750_RS26565 or EC2846750_RS26580 or WP_004095335.1_A or EC2846750_RS11470

14. 5-Nucleotidase (IMP), EC 3.1.3.5, 3.1.3.99
   H2O + IMP → Inosine + phosphate  (cytosol)
   Genes: EC2846750_RS02450

Genes: EC2846750_RS02620, EC2846750_RS02625, EC2846750_RS05395, WP_000126534.1, EC2846750_RS08360, WP_000567490.1, EC2846750_RS00075, WP_004095335.1_B, EC2846750_RS26565, EC2846750_RS26580, WP_004095335.1_A, EC2846750_RS11470, EC2846750_RS15310, WP_001336279.1, EC2846750_RS02450, WP_000084573.1, WP_000224877.1, EC2846750_RS24640, EC2846750_RS12950, EC2846750_RS00585, EC2846750_RS01415, WP_001291990.1, EC2846750_RS01585, EC2846750_RS15225, EC2846750_RS15230, EC2846750_RS15235

Subsystem: Purine catabolism